# Metabolic pathways - Bacillus cereus FRI-35 (part 7 of 8)
KEGG pathway bcer01100
Organism: Bacillus cereus FRI-35 (Prokaryotes > Bacteria > Bacilli > Bacillus)
Derived from the reference map by orthology, which does not show that the pathway is active here.

## Further reactions
* alpha-D-Ribose 1-phosphate <=> D-Ribose 5-phosphate (R01057, EC 5.4.2.2, 5.4.2.7). Catalysed by phosphoglucomutase: BCK_10650; phosphopentomutase: BCK_14755.
* UMP <=> UTP. UTP + H2O <=> UMP + Diphosphate (R00662, EC 3.6.1.-). Catalysed by nucleoside triphosphate pyrophosphatase: BCK_12920.
* UMP <=> Uridine. UMP + H2O <=> Uridine + Orthophosphate (R00963, EC 3.1.3.5). Catalysed by 5'-nucleotidase: BCK_14690, BCK_22245; 5'-nucleotidase / UDP-sugar diphosphatase: BCK_19310.
* UMP <=> Uracil. UMP + Diphosphate <=> Uracil + 5-Phospho-alpha-D-ribose 1-diphosphate (R00966, EC 2.4.2.9). Catalysed by uracil phosphoribosyltransferase: upp (BCK_08785); pyrimidine operon attenuation protein / uracil phosphoribosyltransferase: BCK_15780.
* UMP <=> Uridine. UTP + Uridine <=> UDP + UMP (R00967). Catalysed by uridine kinase: BCK_13295, BCK_19860.
* UMP <=> Uridine. GTP + Uridine <=> GDP + UMP (R00968, EC 2.7.1.48). Catalysed by uridine kinase: BCK_13295, BCK_19860.
* UMP <=> Uridine. ITP + Uridine <=> IDP + UMP (R00970). Catalysed by uridine kinase: BCK_13295, BCK_19860.
* UMP <=> Uridine. dGTP + Uridine <=> dGDP + UMP (R01880). Catalysed by uridine kinase: BCK_13295, BCK_19860.
* UMP <=> Uridine. dTTP + Uridine <=> dTDP + UMP (R02097). Catalysed by uridine kinase: BCK_13295, BCK_19860.
* UMP <=> Uridine. dCTP + Uridine <=> dCDP + UMP (R02327). Catalysed by uridine kinase: BCK_13295, BCK_19860.
* UMP <=> Uridine. dUTP + Uridine <=> dUDP + UMP (R02332). Catalysed by uridine kinase: BCK_13295, BCK_19860.
* Thiamin diphosphate <=> Thiamin monophosphate. Thiamin diphosphate + H2O <=> Thiamin monophosphate + Orthophosphate (R00615, EC 3.6.1.-). Catalysed by ribosome biogenesis GTPase / thiamine phosphate phosphatase: BCK_15940, BCK_24540.
* Thiamin diphosphate <=> Thiamin triphosphate. Thiamin diphosphate + ADP <=> Thiamin triphosphate + AMP (R11319, EC 2.7.4.3). Catalysed by adenylate kinase: adk.
* 1-Phosphatidyl-D-myo-inositol <=> Inositol 1-phosphate. 1-Phosphatidyl-D-myo-inositol + H2O <=> Inositol 1-phosphate + 1,2-Diacyl-sn-glycerol (R03332, EC 3.1.4.3, 4.6.1.13). Catalysed by phospholipase C: BCK_04770; 1-phosphatidylinositol phosphodiesterase: BCK_16440.
* Inositol 1-phosphate <=> myo-Inositol. Inositol 1-phosphate + H2O <=> myo-Inositol + Orthophosphate (R01185, EC 3.1.3.25). Catalysed by myo-inositol-1(or 4)-monophosphatase: BCK_15445.
* myo-Inositol <=> 2,4,6/3,5-Pentahydroxycyclohexanone. myo-Inositol + NAD+ <=> 2,4,6/3,5-Pentahydroxycyclohexanone + NADH + H+ (R01183, EC 1.1.1.18). Catalysed by myo-inositol 2-dehydrogenase / D-chiro-inositol 1-dehydrogenase: BCK_22300.
* 2,4,6/3,5-Pentahydroxycyclohexanone <=> 3D-3,5/4-Trihydroxycyclohexane-1,2-dione. 2,4,6/3,5-Pentahydroxycyclohexanone <=> 3D-3,5/4-Trihydroxycyclohexane-1,2-dione + H2O (R02782, EC 4.2.1.44). Catalysed by inosose dehydratase: BCK_22280.
* 3D-3,5/4-Trihydroxycyclohexane-1,2-dione <=> 5-Deoxy-D-glucuronate. 3D-3,5/4-Trihydroxycyclohexane-1,2-dione + H2O <=> 5-Deoxy-D-glucuronate (R08603, EC 3.7.1.22). Catalysed by 3D-(3,5/4)-trihydroxycyclohexane-1,2-dione acylhydrolase (decyclizing): BCK_22285.
* 5-Deoxy-D-glucuronate <=> 2-Deoxy-5-keto-D-gluconic acid (R08503, EC 5.3.1.30). Catalysed by 5-deoxy-glucuronate isomerase: BCK_22270.
* Links Menaquinol and Menaquinone. 2 Menaquinol + Oxygen + n H+ <=> 2 Menaquinone + 2 H2O + n H+ (R09492, EC 7.1.1.5). Catalysed by cytochrome aa3-600 menaquinol oxidase subunit II: BCK_04640; cytochrome aa3-600 menaquinol oxidase subunit I: BCK_04645; cytochrome aa3-600 menaquinol oxidase subunit III: BCK_04650; cytochrome aa3-600 menaquinol oxidase subunit IV: BCK_04655.
* Menaquinone <=> Menaquinol. Menaquinone + H+ + NADH <=> Menaquinol + NAD+ (R02964, EC 1.6.5.2). Catalysed by NAD(P)H dehydrogenase (quinone): BCK_10480, BCK_18605.
* 2-Polyprenyl-6-methoxy-1,4-benzoquinone <=> 2-Polyprenyl-3-methyl-6-methoxy-1,4-benzoquinone. 2-Polyprenyl-6-methoxy-1,4-benzoquinone + S-Adenosyl-L-methionine <=> 2-Polyprenyl-3-methyl-6-methoxy-1,4-benzoquinone + S-Adenosyl-L-homocysteine (R08774). Catalysed by demethylmenaquinone methyltransferase / 2-methoxy-6-polyprenyl-1,4-benzoquinol methylase: ubiE.
* Links Ubiquinol and Ubiquinone. 2 Ubiquinol + Oxygen + 4 H+ <=> 2 Ubiquinone + 2 H2O + 4 H+ (R11325, EC 7.1.1.7). Catalysed by cytochrome bd ubiquinol oxidase subunit I: BCK_09265, BCK_11165, BCK_24855; cytochrome bd ubiquinol oxidase subunit II: BCK_09260, BCK_11160, BCK_15325, BCK_24850.
* L-Homocysteine <=> Hydrogen sulfide. L-Homocysteine + H2O <=> Hydrogen sulfide + Ammonia + 2-Oxobutanoate (R01283, EC 4.4.1.2). Catalysed by cystathionine gamma-lyase / homocysteine desulfhydrase: BCK_13335.
* meso-2,6-Diaminoheptanedioate <=> UDP-N-acetylmuramoyl-L-alanyl-gamma-D-glutamyl-meso-2,6-diaminopimelate. ATP + UDP-N-acetylmuramoyl-L-alanyl-D-glutamate + meso-2,6-Diaminoheptanedioate <=> ADP + Orthophosphate + UDP-N-acetylmuramoyl-L-alanyl-gamma-D-glutamyl-meso-2,6-diaminopimelate (R02788, EC 6.3.2.13). Catalysed by UDP-N-acetylmuramoyl-L-alanyl-D-glutamate--2,6-diaminopimelate ligase: murE (BCK_15660), BCK_21885.
* UDP-N-acetylmuramoyl-L-alanyl-gamma-D-glutamyl-meso-2,6-diaminopimelate <=> UDP-N-acetylmuramoyl-L-alanyl-D-glutamyl-6-carboxy-L-lysyl-D-alanyl-D-alanine. ATP + UDP-N-acetylmuramoyl-L-alanyl-gamma-D-glutamyl-meso-2,6-diaminopimelate + D-Alanyl-D-alanine <=> ADP + Orthophosphate + UDP-N-acetylmuramoyl-L-alanyl-D-glutamyl-6-carboxy-L-lysyl-D-alanyl-D-alanine (R04617, EC 6.3.2.10). Catalysed by UDP-N-acetylmuramoyl-tripeptide--D-alanyl-D-alanine ligase: BCK_06685, BCK_23750.
* UDP-N-acetylmuramoyl-L-alanyl-D-glutamyl-6-carboxy-L-lysyl-D-alanyl-D-alanine <=> Undecaprenyl-diphospho-N-acetylmuramoyl-L-alanyl-D-glutamyl-meso-2,6-diaminopimeloyl-D-alanyl-D-alanine. UDP-N-acetylmuramoyl-L-alanyl-D-glutamyl-6-carboxy-L-lysyl-D-alanyl-D-alanine + di-trans,poly-cis-Undecaprenyl phosphate <=> UMP + Undecaprenyl-diphospho-N-acetylmuramoyl-L-alanyl-D-glutamyl-meso-2,6-diaminopimeloyl-D-alanyl-D-alanine (R05630, EC 2.7.8.13). Catalysed by phospho-N-acetylmuramoyl-pentapeptide-transferase: mraY (BCK_15665).
* Undecaprenyl-diphospho-N-acetylmuramoyl-L-alanyl-D-glutamyl-meso-2,6-diaminopimeloyl-D-alanyl-D-alanine <=> Undecaprenyl-diphospho-N-acetylmuramoyl-(N-acetylglucosamine)-L-alanyl-D-glutamyl-meso-2,6-diaminopimeloyl-D-alanyl-D-alanine. Undecaprenyl-diphospho-N-acetylmuramoyl-L-alanyl-D-glutamyl-meso-2,6-diaminopimeloyl-D-alanyl-D-alanine + UDP-N-acetyl-alpha-D-glucosamine <=> Undecaprenyl-diphospho-N-acetylmuramoyl-(N-acetylglucosamine)-L-alanyl-D-glutamyl-meso-2,6-diaminopimeloyl-D-alanyl-D-alanine + UDP (R05032, EC 2.4.1.227). Catalysed by UDP-N-acetylglucosamine--N-acetylmuramyl-(pentapeptide) pyrophosphoryl-undecaprenol N-acetylglucosamine transferase: BCK_13910, murG (BCK_15680).
* Sucrose <=> D-Glucose + D-Fructose. Sucrose + H2O <=> D-Fructose + D-Glucose (R00801, EC 3.2.1.10, 3.2.1.20). Catalysed by oligo-1,6-glucosidase: BCK_15140; alpha-glucosidase: BCK_05985.
* alpha,alpha'-Trehalose 6-phosphate <=> D-Glucose. H2O + alpha,alpha'-Trehalose 6-phosphate <=> D-Glucose + D-Glucose 6-phosphate (R00837, EC 3.2.1.93). Catalysed by trehalose-6-phosphate hydrolase: BCK_04990.
* D-Glucuronolactone <=> D-Glucarate. D-Glucuronolactone + NAD+ + 2 H2O <=> D-Glucarate + NADH + H+ (R02957, EC 1.2.1.3). Catalysed by aldehyde dehydrogenase (NAD+): BCK_01965, BCK_17490, BCK_20715.
* O-Succinyl-L-homoserine <=> 2-Oxobutanoate. O-Succinyl-L-homoserine + H2O <=> 2-Oxobutanoate + Succinate + Ammonia (R00999, EC 2.5.1.48). Catalysed by cystathionine gamma-synthase: BCK_13895.
* O-Succinyl-L-homoserine <=> L-Homocysteine. O-Succinyl-L-homoserine + Hydrogen sulfide <=> L-Homocysteine + Succinate (R01288, EC 2.5.1.48). Catalysed by cystathionine gamma-synthase: BCK_13895.
* Indole-3-acetaldehyde <=> Indole-3-acetate. Indole-3-acetaldehyde + NAD+ + H2O <=> Indole-3-acetate + NADH + H+ (R02678, EC 1.2.1.3). Catalysed by aldehyde dehydrogenase (NAD+): BCK_01965, BCK_17490, BCK_20715.
* L-Tryptophan <=> Indolepyruvate. L-Tryptophan + H2O + Oxygen <=> Indolepyruvate + Ammonia + Hydrogen peroxide (R00677, EC 1.4.3.2). Catalysed by L-amino-acid oxidase: BCK_24490, BCK_24920.
* (Indol-3-yl)acetamide <=> Indole-3-acetate. (Indol-3-yl)acetamide + H2O <=> Indole-3-acetate + Ammonia (R03096, EC 3.5.1.4). Catalysed by amidase: BCK_21860, BCK_24285, BCK_24935.
* L-Formylkynurenine <=> Formylanthranilate. L-Formylkynurenine + H2O <=> Formylanthranilate + L-Alanine (R03936, EC 3.7.1.3). Catalysed by kynureninase: BCK_21105.
* Formylanthranilate <=> Anthranilate. Formylanthranilate + H2O <=> Formate + Anthranilate (R00988, EC 3.5.1.9). Catalysed by arylformamidase: BCK_21110.
* Anthranilate <=> L-Kynurenine. L-Kynurenine + H2O <=> Anthranilate + L-Alanine (R00987, EC 3.7.1.3). Catalysed by kynureninase: BCK_21105.
* Anthranilate <=> 3-Hydroxyanthranilate. Anthranilate + FADH2 + Oxygen <=> 3-Hydroxyanthranilate + FAD + H2O (R09517, EC 1.14.14.8). Catalysed by anthranilate 3-monooxygenase (FAD) / 4-hydroxyphenylacetate 3-monooxygenase: BCK_24265.
* 3-Hydroxyanthranilate <=> Cinnavalininate. 2 3-Hydroxyanthranilate + 4 Oxygen <=> Cinnavalininate + 2 Superoxide + 2 Hydrogen peroxide + 2 H+ (R02670, EC 1.11.1.6). Catalysed by catalase: BCK_02595, BCK_03970, BCK_19755.
* Nicotinate D-ribonucleotide <=> Nicotinate. Nicotinate D-ribonucleotide + Diphosphate + ADP + Orthophosphate <=> Nicotinate + 5-Phospho-alpha-D-ribose 1-diphosphate + ATP + H2O + H+ (R01724, EC 6.3.4.21). Catalysed by nicotinate phosphoribosyltransferase: BCK_05155, BCK_11735.
* Nicotinate D-ribonucleotide <=> Nicotinate D-ribonucleoside. Nicotinate D-ribonucleotide + H2O <=> Nicotinate D-ribonucleoside + Orthophosphate (R03346, EC 3.1.3.5). Catalysed by 5'-nucleotidase: BCK_14690, BCK_22245; 5'-nucleotidase / UDP-sugar diphosphatase: BCK_19310.
* Nicotinate D-ribonucleoside <=> Nicotinate. Nicotinate D-ribonucleoside + Orthophosphate <=> Nicotinate + alpha-D-Ribose 1-phosphate + H+ (R02295, EC 2.4.2.1). Catalysed by purine-nucleoside phosphorylase: BCK_14760; purine-nucleoside phosphorylase: deoD.
* NAD+ <=> NADP+. ATP + NAD+ <=> ADP + NADP+ (R00104, EC 2.7.1.23). Catalysed by NAD+ kinase: ppnK (BCK_02340), ppnK (BCK_11985).
* NAD+ <=> Nicotinamide. NAD+ + Histone N6-acetyl-L-lysine + H2O <=> Nicotinamide + Histone-L-lysine + O-Acetyl-ADP-ribose + H+ (R10633, EC 2.3.1.286). Catalysed by NAD-dependent protein deacetylase/lipoamidase: BCK_19475.
* NAD+ <=> Nicotinamide. NAD+ + Protein N6-acetyl-L-lysine + H2O <=> Nicotinamide + Protein lysine + O-Acetyl-ADP-ribose + H+ (R10634, EC 2.3.1.286). Catalysed by NAD-dependent protein deacetylase/lipoamidase: BCK_19475.
* dGDP <=> dGTP. dGTP + Pyruvate <=> dGDP + Phosphoenolpyruvate (R01858, EC 2.7.1.40). Catalysed by pyruvate kinase: BCK_12230, BCK_18500.
* dGDP <=> dGMP. ATP + dGMP <=> ADP + dGDP (R02090, EC 2.7.4.8). Catalysed by guanylate kinase: gmk.
* dCDP <=> dCMP. ATP + dCMP <=> ADP + dCDP (R01665, EC 2.7.4.25). Catalysed by CMP/dCMP kinase: cmk.
* 4-Methyl-2-oxopentanoate <=> L-Leucine. L-Leucine + H2O + NAD+ <=> 4-Methyl-2-oxopentanoate + Ammonia + NADH + H+ (R01088, EC 1.4.1.9). Catalysed by leucine dehydrogenase: BCK_14355.
* Links Enzyme N6-(lipoyl)lysine + 4-Methyl-2-oxopentanoate and [Dihydrolipoyllysine-residue (2-methylpropanoyl)transferase] S-(3-methylbutanoyl)dihydrolipoyllysine. 4-Methyl-2-oxopentanoate + Enzyme N6-(lipoyl)lysine <=> [Dihydrolipoyllysine-residue (2-methylpropanoyl)transferase] S-(3-methylbutanoyl)dihydrolipoyllysine + CO2 (R01702, EC 1.2.4.4). Catalysed by 2-oxoisovalerate dehydrogenase E1 component subunit alpha: BCK_14370; 2-oxoisovalerate dehydrogenase E1 component subunit beta: BCK_14375.
* L-Alanine <=> Pyruvate. L-Alanine + NAD+ + H2O <=> Pyruvate + Ammonia + NADH + H+ (R00396, EC 1.4.1.1). Catalysed by alanine dehydrogenase: BCK_05175, BCK_12095.
* L-Alanine <=> D-Alanine (R00401, EC 5.1.1.1). Catalysed by alanine racemase: alr (BCK_06655), BCK_24190.
* 2,3-Dihydroxytoluene <=> 2-Hydroxy-6-keto-2,4-heptadienoate. 2,3-Dihydroxytoluene + Oxygen <=> 2-Hydroxy-6-keto-2,4-heptadienoate (R04089, EC 1.13.11.2). Catalysed by catechol 2,3-dioxygenase: BCK_13400, BCK_17615.
* Formate <=> CO2. Formate + NAD+ <=> H+ + CO2 + NADH (R00519, EC 1.17.1.9). Catalysed by formate dehydrogenase major subunit: BCK_05190, BCK_17395.
* L-Citrulline <=> L-Arginine. L-Arginine + H2O <=> L-Citrulline + Ammonia (R00552, EC 3.5.3.6). Catalysed by arginine deiminase: BCK_06020.
* N(omega)-Hydroxyarginine <=> Nitric oxide. 2 N(omega)-Hydroxyarginine + Reduced flavodoxin + 2 Oxygen <=> 2 L-Citrulline + 2 Nitric oxide + Oxidized flavodoxin + 2 H2O (R11713, EC 1.14.14.47). Catalysed by nitric-oxide synthase, bacterial: BCK_08130.
* 4-Guanidinobutanamide <=> 4-Guanidinobutanoate. 4-Guanidinobutanamide + H2O <=> 4-Guanidinobutanoate + Ammonia (R03180, EC 3.5.1.4). Catalysed by amidase: BCK_21860, BCK_24285, BCK_24935.
* L-Arginine <=> D-Arginine (R00567, EC 5.1.1.10). Catalysed by amino-acid racemase: BCK_11415, BCK_23705.
* D-Arginine <=> 5-Guanidino-2-oxopentanoate. D-Arginine + 2-Oxo acid <=> 5-Guanidino-2-oxopentanoate + D-Amino acid (R02924, EC 2.6.1.21). Catalysed by D-alanine transaminase: BCK_09220, BCK_23555.
* L-Arginine <=> N(omega)-Hydroxyarginine. 2 L-Arginine + 2 Reduced flavodoxin + 2 Oxygen <=> 2 N(omega)-Hydroxyarginine + 2 Oxidized flavodoxin + 2 H2O (R11712, EC 1.14.14.47). Catalysed by nitric-oxide synthase, bacterial: BCK_08130.
* L-Citrulline <=> L-Arginine. 2 L-Arginine + 3 Reduced flavodoxin + 4 Oxygen <=> 2 L-Citrulline + 2 Nitric oxide + 3 Oxidized flavodoxin + 4 H2O (R11711, EC 1.14.14.47). Catalysed by nitric-oxide synthase, bacterial: BCK_08130.
* Indole <=> L-Tryptophan. L-Serine + Indole <=> L-Tryptophan + H2O (R00674, EC 4.2.1.20). Catalysed by tryptophan synthase alpha chain: trpA; tryptophan synthase beta chain: BCK_02135.
* Pyridoxamine phosphate <=> Pyridoxamine. ATP + Pyridoxamine <=> ADP + Pyridoxamine phosphate (R02493, EC 2.7.1.35). Catalysed by pyridoxine kinase: BCK_08290.
* D-Glucono-1,5-lactone <=> beta-D-Glucose. beta-D-Glucose + NAD+ <=> D-Glucono-1,5-lactone + NADH + H+ (R01520, EC 1.1.1.47). Catalysed by glucose 1-dehydrogenase: BCK_11600.
* D-Glucono-1,5-lactone <=> beta-D-Glucose. beta-D-Glucose + NADP+ <=> D-Glucono-1,5-lactone + NADPH + H+ (R01521, EC 1.1.1.47). Catalysed by glucose 1-dehydrogenase: BCK_11600.
* D-Gluconic acid <=> 6-Phospho-D-gluconate. ATP + D-Gluconic acid <=> ADP + 6-Phospho-D-gluconate (R01737, EC 2.7.1.12). Catalysed by gluconokinase: BCK_18250, BCK_23475.
* Thiamine <=> 5-(2-Hydroxyethyl)-4-methylthiazole + 4-Amino-5-hydroxymethyl-2-methylpyrimidine. Thiamine + H2O <=> 4-Amino-5-hydroxymethyl-2-methylpyrimidine + 5-(2-Hydroxyethyl)-4-methylthiazole + H+ (R02133, EC 3.5.99.2). Catalysed by thiaminase (transcriptional activator TenA): BCK_04510.
* N-Formyl-4-amino-5-aminomethyl-2-methylpyrimidine <=> 4-Amino-5-aminomethyl-2-methylpyrimidine. N-Formyl-4-amino-5-aminomethyl-2-methylpyrimidine + H2O <=> 4-Amino-5-aminomethyl-2-methylpyrimidine + Formate (R11313, EC 3.5.1.-). Catalysed by formylaminopyrimidine deformylase: BCK_05655.
* 4-Amino-5-aminomethyl-2-methylpyrimidine <=> 4-Amino-5-hydroxymethyl-2-methylpyrimidine. 4-Amino-5-aminomethyl-2-methylpyrimidine + H2O <=> 4-Amino-5-hydroxymethyl-2-methylpyrimidine + Ammonia (R09993, EC 3.5.99.2). Catalysed by thiaminase (transcriptional activator TenA): BCK_04510.
* Thymine <=> Thymidine. Thymidine + Orthophosphate <=> Thymine + 2-Deoxy-D-ribose 1-phosphate (R01570, EC 2.4.2.2). Catalysed by pyrimidine-nucleoside phosphorylase: BCK_14765, BCK_25130.
* Thymidine <=> dTMP. ATP + Thymidine <=> ADP + dTMP (R01567, EC 2.7.1.21). Catalysed by thymidine kinase: BCK_08700.
* dTTP <=> dTMP. dTTP + H2O <=> dTMP + Diphosphate (R11323, EC 3.6.1.-). Catalysed by nucleoside triphosphate pyrophosphatase: BCK_12920.
* Thymidine <=> dTMP. dTMP + H2O <=> Thymidine + Orthophosphate (R01569, EC 3.1.3.5). Catalysed by 5'-nucleotidase: BCK_14690, BCK_22245; 5'-nucleotidase / UDP-sugar diphosphatase: BCK_19310.
* 7,8-Diaminononanoate <=> 8-Amino-7-(carboxyamino)nonanoate. 7,8-Diaminononanoate + CO2 <=> 8-Amino-7-(carboxyamino)nonanoate (R12933, EC 6.3.3.3). Catalysed by dethiobiotin synthetase: bioD.
* 3-Hydroxypimeloyl-CoA <=> 3-Oxopimeloyl-CoA. 3-Hydroxypimeloyl-CoA + NAD+ <=> 3-Oxopimeloyl-CoA + NADH + H+ (R05305, EC 1.1.1.35). Catalysed by 3-hydroxyacyl-CoA dehydrogenase: BCK_10220.
* 3-Oxopimeloyl-CoA <=> Glutaryl-CoA. 3-Oxopimeloyl-CoA + CoA <=> Glutaryl-CoA + Acetyl-CoA (R05586, EC 2.3.1.16). Catalysed by acetyl-CoA acyltransferase: BCK_10225.
* Biotin <=> Biotinyl-5'-AMP. ATP + Biotin <=> Diphosphate + Biotinyl-5'-AMP (R01074, EC 6.3.4.15). Catalysed by BirA family transcriptional regulator, biotin operon repressor / biotin---[acetyl-CoA-carboxylase] ligase: BCK_00690.
* Biotinyl-5'-AMP <=> Holo-[carboxylase]. Biotinyl-5'-AMP + Apo-[carboxylase] <=> AMP + Holo-[carboxylase] (R05145, EC 6.3.4.15). Catalysed by BirA family transcriptional regulator, biotin operon repressor / biotin---[acetyl-CoA-carboxylase] ligase: BCK_00690.
* Urea <=> HCO3-. Urea + 2 H2O <=> HCO3- + 2 Ammonia (R13420, EC 3.5.1.5). Catalysed by urease subunit alpha: ureC (BCK_17040); urease subunit beta: ureB (BCK_17035); urease subunit gamma: BCK_17030.
* HCO3- <=> CO2. HCO3- + H+ <=> CO2 + H2O (R10092, EC 4.2.1.1). Catalysed by carbonic anhydrase: BCK_11170; carbonic anhydrase: BCK_11360.
* Starch <=> Dextrin. Starch <=> Dextrin + Maltose (R02112, EC 3.2.1.133). Catalysed by cyclomaltodextrinase / maltogenic alpha-amylase / neopullulanase: BCK_15145.
* Cyclomaltodextrin <=> Maltodextrin. Cyclomaltodextrin + H2O <=> Maltodextrin (R03122, EC 3.2.1.54). Catalysed by cyclomaltodextrinase / maltogenic alpha-amylase / neopullulanase: BCK_15145.
* Maltodextrin <=> Maltose. Maltodextrin + H2O <=> Maltose (R11262, EC 3.2.1.133). Catalysed by cyclomaltodextrinase / maltogenic alpha-amylase / neopullulanase: BCK_15145.
* Maltose <=> D-Glucose. Maltose + H2O <=> 2 D-Glucose (R00028, EC 3.2.1.20). Catalysed by alpha-glucosidase: BCK_05985.
* S-Adenosyl-L-homocysteine <=> S-Inosyl-L-homocysteine. S-Adenosyl-L-homocysteine + H2O <=> S-Inosyl-L-homocysteine + Ammonia (R00193, EC 3.5.4.28). Catalysed by 5-methylthioadenosine/S-adenosylhomocysteine deaminase: BCK_25260.
* Tetrahydrobiopterin <=> 4a-Hydroxytetrahydrobiopterin. L-Phenylalanine + Tetrahydrobiopterin + Oxygen <=> L-Tyrosine + 4a-Hydroxytetrahydrobiopterin (R07211, EC 1.14.16.1). Catalysed by phenylalanine-4-hydroxylase: BCK_13410.
* 4a-Hydroxytetrahydrobiopterin <=> Dihydrobiopterin. 4a-Hydroxytetrahydrobiopterin <=> Dihydrobiopterin + H2O (R04734, EC 4.2.1.96). Catalysed by 4a-hydroxytetrahydrobiopterin dehydratase: BCK_13405.
* Tetrahydrobiopterin <=> 7,8-Dihydrobiopterin. Tetrahydrobiopterin + NADP+ <=> 7,8-Dihydrobiopterin + NADPH + H+ (R11765, EC 1.5.1.3). Catalysed by dihydrofolate reductase: BCK_23635.
* Naringenin 7-O-beta-D-glucoside <=> Naringin. Naringin + H2O <=> Naringenin 7-O-beta-D-glucoside + beta-L-Rhamnose (R13064, EC 3.2.1.40). Catalysed by alpha-L-rhamnosidase: BCK_23645.
* (2S)-3-Sulfolactaldehyde <=> (S)-3-Sulfolactate. (2S)-3-Sulfolactaldehyde + NAD+ + H2O <=> (S)-3-Sulfolactate + NADH + H+ (R11677, EC 1.2.1.97). Catalysed by 3-sulfolactaldehyde dehydrogenase: BCK_23395.
* N-Acylsphingosine <=> Sphingomyelin. Sphingomyelin + H2O <=> N-Acylsphingosine + Choline phosphate (R02541, EC 3.1.4.12). Catalysed by sphingomyelin phosphodiesterase: BCK_04765.
* Reduced FMN <=> FMN. Reduced FMN + NADP+ <=> FMN + NADPH + H+ (R05706, EC 1.5.1.38). Catalysed by FMN reductase (NADPH): BCK_00350.
* S-(Hydroxymethyl)glutathione <=> S-Formylglutathione. S-(Hydroxymethyl)glutathione + NAD+ <=> S-Formylglutathione + NADH + H+ (R06983, EC 1.1.1.284). Catalysed by S-(hydroxymethyl)glutathione dehydrogenase / alcohol dehydrogenase: BCK_19335.
* Molybdoenzyme molybdenum cofactor <=> Guanylyl molybdenum cofactor. Molybdoenzyme molybdenum cofactor + GTP <=> Guanylyl molybdenum cofactor + Diphosphate (R11581, EC 2.7.7.77). Catalysed by molybdenum cofactor guanylyltransferase: BCK_11345.
* 5-Oxoproline <=> L-Glutamate. ATP + 5-Oxoproline + 2 H2O <=> ADP + Orthophosphate + L-Glutamate (R00251, EC 3.5.2.9). Catalysed by 5-oxoprolinase (ATP-hydrolysing) subunit A: BCK_19455.
* Propanoate <=> Propanoyl-CoA. ATP + Propanoate + CoA <=> AMP + Diphosphate + Propanoyl-CoA (R00925, EC 6.2.1.1). Catalysed by acetyl-CoA synthetase: BCK_11870, BCK_11970, BCK_22085.
* Propanoate <=> Propanoyl phosphate. ATP + Propanoate <=> ADP + Propanoyl phosphate (R01353, EC 2.7.2.1). Catalysed by acetate kinase: BCK_12010.
* D-Galactosamine 6-phosphate <=> D-Tagatose 6-phosphate. D-Galactosamine 6-phosphate + H2O <=> D-Tagatose 6-phosphate + Ammonia (R08365, EC 3.5.99.-). Catalysed by D-galactosamine 6-phosphate deaminase/isomerase: agaS (BCK_25485).
* D-Tagatose 6-phosphate <=> D-Tagatose 1,6-bisphosphate. D-Tagatose 6-phosphate + ATP <=> D-Tagatose 1,6-bisphosphate + ADP (R03236, EC 2.7.1.11, 2.7.1.144). Catalysed by 6-phosphofructokinase 1: BCK_12225; tagatose 6-phosphate kinase: BCK_25470.
* D-Tagatose 1,6-bisphosphate <=> D-Glyceraldehyde 3-phosphate. D-Tagatose 1,6-bisphosphate <=> Glycerone phosphate + D-Glyceraldehyde 3-phosphate (R01069, EC 4.1.2.40). Catalysed by tagatose 1,6-diphosphate aldolase GatY/KbaY: BCK_25475.
* D-Tagatose 6-phosphate <=> D-Tagatose 1,6-bisphosphate. CTP + D-Tagatose 6-phosphate <=> CDP + D-Tagatose 1,6-bisphosphate (R03237, EC 2.7.1.11). Catalysed by 6-phosphofructokinase 1: BCK_12225.
* D-Tagatose 6-phosphate <=> D-Tagatose 1,6-bisphosphate. UTP + D-Tagatose 6-phosphate <=> UDP + D-Tagatose 1,6-bisphosphate (R03238, EC 2.7.1.11). Catalysed by 6-phosphofructokinase 1: BCK_12225.
* D-Tagatose 6-phosphate <=> D-Tagatose 1,6-bisphosphate. ITP + D-Tagatose 6-phosphate <=> IDP + D-Tagatose 1,6-bisphosphate (R03239, EC 2.7.1.11). Catalysed by 6-phosphofructokinase 1: BCK_12225.
* myo-Inositol 4-phosphate <=> myo-Inositol. myo-Inositol 4-phosphate + H2O <=> myo-Inositol + Orthophosphate (R01186, EC 3.1.3.25). Catalysed by myo-inositol-1(or 4)-monophosphatase: BCK_15445.
* Agmatine <=> N-Carbamoylputrescine. Agmatine + H2O <=> N-Carbamoylputrescine + Ammonia (R01416, EC 3.5.3.12). Catalysed by agmatine deiminase: BCK_17775.
* 4-Aminobutyraldehyde <=> 4-Aminobutanoate. 4-Aminobutyraldehyde + NADP+ + H2O <=> 4-Aminobutanoate + NADPH + H+ (R01986, EC 1.2.1.3). Catalysed by aldehyde dehydrogenase (NAD+): BCK_01965, BCK_17490, BCK_20715.
* 4-Aminobutyraldehyde <=> 4-Aminobutanoate. 4-Aminobutyraldehyde + NAD+ + H2O <=> 4-Aminobutanoate + NADH + H+ (R02549, EC 1.2.1.3). Catalysed by aldehyde dehydrogenase (NAD+): BCK_01965, BCK_17490, BCK_20715.
* Putrescine <=> N-Acetylputrescine. Acetyl-CoA + Putrescine <=> CoA + N-Acetylputrescine (R01154, EC 2.3.1.57). Catalysed by diamine N-acetyltransferase: BCK_03385, BCK_09865, BCK_11335, BCK_21445, BCK_24470.
* 5-Hydroxy-N-formylkynurenine <=> 5-Hydroxykynurenine. 5-Hydroxy-N-formylkynurenine + H2O <=> 5-Hydroxykynurenine + Formate (R04911, EC 3.5.1.9). Catalysed by arylformamidase: BCK_21110.
* 3,4-Dihydroxymandelaldehyde <=> 3,4-Dihydroxyphenylethyleneglycol. 3,4-Dihydroxyphenylethyleneglycol + NAD+ <=> 3,4-Dihydroxymandelaldehyde + NADH + H+ (R04880, EC 1.1.1.1). Catalysed by alcohol dehydrogenase: BCK_21905; S-(hydroxymethyl)glutathione dehydrogenase / alcohol dehydrogenase: BCK_19335; acetaldehyde dehydrogenase / alcohol dehydrogenase: BCK_13340; alcohol dehydrogenase, propanol-preferring: BCK_23500.
* L-Glutamate 5-semialdehyde <=> L-Glutamate. L-Glutamate 5-semialdehyde + NAD+ + H2O <=> L-Glutamate + NADH + H+ (R00245, EC 1.2.1.88). Catalysed by 1-pyrroline-5-carboxylate dehydrogenase: BCK_06365.
* 3'-Phosphoadenylyl sulfate <=> Adenylyl sulfate. 3'-Phosphoadenylyl sulfate + H2O <=> Adenylyl sulfate + Orthophosphate (R00508, EC 3.1.3.7). Catalysed by bifunctional oligoribonuclease and PAP phosphatase NrnA: BCK_12185.
* sn-Glycerol 3-phosphate <=> Glycerone phosphate. sn-Glycerol 3-phosphate + NAD+ <=> Glycerone phosphate + NADH + H+ (R00842, EC 1.1.1.94). Catalysed by glycerol-3-phosphate dehydrogenase (NAD(P)+): gpsA (BCK_00850).
* sn-Glycerol 3-phosphate <=> Glycerone phosphate. sn-Glycerol 3-phosphate + NADP+ <=> Glycerone phosphate + NADPH + H+ (R00844, EC 1.1.1.94). Catalysed by glycerol-3-phosphate dehydrogenase (NAD(P)+): gpsA.
* sn-Glycerol 3-phosphate <=> Glycerol. ATP + Glycerol <=> ADP + sn-Glycerol 3-phosphate (R00847, EC 2.7.1.30). Catalysed by glycerol kinase: glpK (BCK_03130).
* sn-Glycerol 3-phosphate <=> Glycerone phosphate. sn-Glycerol 3-phosphate + FAD <=> Glycerone phosphate + FADH2 (R00848, EC 1.1.5.3). Catalysed by glycerol-3-phosphate dehydrogenase: BCK_03125.
* sn-Glycerol 3-phosphate <=> 1-Acyl-sn-glycerol 3-phosphate. Acyl phosphate + sn-Glycerol 3-phosphate <=> 1-Acyl-sn-glycerol 3-phosphate + Orthophosphate (R12241, EC 2.3.1.275). Catalysed by acyl phosphate:glycerol-3-phosphate acyltransferase: BCK_17230.
* 1,2-Diacyl-sn-glycerol <=> Phosphatidate. ATP + 1,2-Diacyl-sn-glycerol <=> ADP + Phosphatidate (R02240, EC 2.7.1.107). Catalysed by diacylglycerol kinase (ATP): BCK_06295.
* 1,2-Diacyl-sn-glycerol <=> 3-D-Glucosyl-1,2-diacylglycerol. UDP-glucose + 1,2-Diacyl-sn-glycerol <=> UDP + 3-D-Glucosyl-1,2-diacylglycerol (R02689, EC 2.4.1.315). Catalysed by processive 1,2-diacylglycerol beta-glucosyltransferase: BCK_05575.
* 3-D-Glucosyl-1,2-diacylglycerol <=> Diglucosyldiacylglycerol. 3-D-Glucosyl-1,2-diacylglycerol + UDP-glucose <=> Diglucosyldiacylglycerol + UDP (R04377, EC 2.4.1.315). Catalysed by processive 1,2-diacylglycerol beta-glucosyltransferase: BCK_05575.
* Diglucosyldiacylglycerol <=> Glycerophosphoglycoglycerolipid. Phosphatidylglycerol + Diglucosyldiacylglycerol <=> 1,2-Diacyl-sn-glycerol + Glycerophosphoglycoglycerolipid (R05081, EC 2.7.8.20). Catalysed by lipoteichoic acid synthase: BCK_01290, BCK_09225, BCK_16420, BCK_20165.
* alpha-Kojibiosyldiacylglycerol <=> Glycerophosphoglycoglycerolipid. Phosphatidylglycerol + alpha-Kojibiosyldiacylglycerol <=> 1,2-Diacyl-sn-glycerol + Glycerophosphoglycoglycerolipid (R10849, EC 2.7.8.20). Catalysed by lipoteichoic acid synthase: BCK_01290, BCK_09225, BCK_16420, BCK_20165.
* N-Acetyl-D-glucosamine 6-phosphate <=> D-Glucosamine 6-phosphate. N-Acetyl-D-glucosamine 6-phosphate + H2O <=> D-Glucosamine 6-phosphate + Acetate (R02059, EC 3.5.1.25). Catalysed by N-acetylglucosamine-6-phosphate deacetylase: BCK_14930, BCK_25480.
* N-Acetyl-D-glucosamine 6-phosphate <=> N-Acetylmuramic acid 6-phosphate. (R)-Lactate + N-Acetyl-D-glucosamine 6-phosphate <=> N-Acetylmuramic acid 6-phosphate + H2O (R08555, EC 4.2.1.126). Catalysed by N-acetylmuramic acid 6-phosphate etherase: murQ (BCK_04070).
* 3-(Methylthio)propanoate <=> 1,2-Dihydroxy-5-(methylthio)pent-1-en-3-one. 1,2-Dihydroxy-5-(methylthio)pent-1-en-3-one + Oxygen <=> 3-(Methylthio)propanoate + Formate + CO (R07363, EC 1.13.11.53). Catalysed by 1,2-dihydroxy-3-keto-5-methylthiopentene dioxygenase: BCK_15005.
* CDP-diacylglycerol <=> Phosphatidylglycerophosphate. CDP-diacylglycerol + sn-Glycerol 3-phosphate <=> CMP + Phosphatidylglycerophosphate (R01801, EC 2.7.8.5). Catalysed by CDP-diacylglycerol---glycerol-3-phosphate 3-phosphatidyltransferase: BCK_16335.
* Phosphatidylglycerophosphate <=> Phosphatidylglycerol. Phosphatidylglycerophosphate + H2O <=> Phosphatidylglycerol + Orthophosphate (R02029, EC 3.1.3.27). Catalysed by phosphatidylglycerophosphatase: BCK_13500.
* Cardiolipin <=> Phosphatidylglycerol. 2 Phosphatidylglycerol <=> Cardiolipin + Glycerol (R07390, EC 2.7.8.-). Catalysed by cardiolipin synthase A/B: cls (BCK_02385), BCK_05025, BCK_08620, BCK_24365, BCK_25640.
* D-Glucose 6-phosphate <=> D-Glucose. ATP + D-Glucose <=> ADP + D-Glucose 6-phosphate (R00299, EC 2.7.1.2). Catalysed by glucokinase: BCK_13855, BCK_25465.
* D-Glucose 6-phosphate <=> D-Fructose 6-phosphate (R00771, EC 5.3.1.9). Catalysed by glucose-6-phosphate isomerase: pgi.
* D-Ornithine <=> 5-Amino-2-oxopentanoic acid. D-Ornithine + 2-Oxo acid <=> 5-Amino-2-oxopentanoic acid + D-Amino acid (R02459, EC 2.6.1.21). Catalysed by D-alanine transaminase: BCK_09220, BCK_23555.
